# Lipoic acid metabolism - Cellvibrio sp. KY-YJ-3
KEGG pathway cek00785
Organism: Cellvibrio sp. KY-YJ-3 (Prokaryotes > Bacteria > other Gammaproteobacteria > Cellvibrio)
The steps and any description are KEGG's general ones. This genome's genes are matched to them by orthology.
Class: Metabolism > Metabolism of cofactors and vitamins

Pyruvate oxidation, pyruvate => acetyl-CoA (module M00307, complete in this genome)
1) Pyruvate + Thiamin diphosphate => 2-(alpha-Hydroxyethyl)thiamine diphosphate. Pyruvate + Thiamin diphosphate <=> 2-(alpha-Hydroxyethyl)thiamine diphosphate + CO2 (R00014, EC 1.2.4.1). Catalysed by pyruvate dehydrogenase E1 component: aceE (D0B88_09930).
2) 2-(alpha-Hydroxyethyl)thiamine diphosphate + Enzyme N6-(lipoyl)lysine <=> [Dihydrolipoyllysine-residue acetyltransferase] S-acetyldihydrolipoyllysine + Thiamin diphosphate (R03270, EC 1.2.4.1). Catalysed by pyruvate dehydrogenase E1 component: aceE.
3) [Dihydrolipoyllysine-residue acetyltransferase] S-acetyldihydrolipoyllysine => Acetyl-CoA + Enzyme N6-(dihydrolipoyl)lysine. Acetyl-CoA + Enzyme N6-(dihydrolipoyl)lysine <=> CoA + [Dihydrolipoyllysine-residue acetyltransferase] S-acetyldihydrolipoyllysine (R02569, EC 2.3.1.12). Catalysed by pyruvate dehydrogenase E2 component (dihydrolipoyllysine-residue acetyltransferase): aceF (D0B88_09935).
Alternative to steps 1-3: Pyruvate => Acetyl-CoA. Pyruvate + CoA + NAD+ <=> Acetyl-CoA + CO2 + NADH + H+ (R00209, EC 1.2.1.104). Catalysed by pyruvate dehydrogenase E1 component: aceE; dihydrolipoyl dehydrogenase: lpdA (D0B88_12040), D0B88_13895, lpdA (D0B88_04995); pyruvate dehydrogenase E2 component (dihydrolipoyllysine-residue acetyltransferase): aceF.
4) Enzyme N6-(dihydrolipoyl)lysine <=> Enzyme N6-(lipoyl)lysine. Enzyme N6-(dihydrolipoyl)lysine + NAD+ <=> Enzyme N6-(lipoyl)lysine + NADH + H+ (R07618, EC 1.8.1.4). Catalysed by dihydrolipoyl dehydrogenase: lpdA, D0B88_13895.

Lipoic acid biosynthesis, plants and bacteria, octanoyl-ACP => dihydrolipoyl-E2/H (module M00881, complete in this genome)
1) Octanoyl-[acp] => [Lipoyl-carrier protein E2]-N6-octanoyl-L-lysine. Octanoyl-[acp] + Lipoyl-carrier protein E2 <=> [Lipoyl-carrier protein E2]-N6-octanoyl-L-lysine + Acyl-carrier protein (R12427, EC 2.3.1.181). Catalysed by lipoyl(octanoyl) transferase: lipB (D0B88_18880).
2) [Lipoyl-carrier protein E2]-N6-octanoyl-L-lysine => Enzyme N6-(dihydrolipoyl)lysine. [Lipoyl-carrier protein E2]-N6-octanoyl-L-lysine + [Fe-S] cluster scaffold protein carrying a [4Fe-4S]2+ cluster + 2 S-Adenosyl-L-methionine + 2 Reduced [2Fe-2S] ferredoxin + 8 H+ <=> Enzyme N6-(dihydrolipoyl)lysine + [Fe-S] cluster scaffold protein + 2 Hydrogen sulfide + 4 Fe2+ + 2 L-Methionine + 2 5'-Deoxyadenosine + 2 Oxidized [2Fe-2S] ferredoxin (R12423, EC 2.8.1.8). Catalysed by lipoyl synthase: lipA (D0B88_18875).
3) From the substrate of step 1: Octanoyl-[acp] => [Glycine cleavage system H]-N6-octanoyl-L-lysine. Octanoyl-[acp] + Glycine cleavage system H <=> [Glycine cleavage system H]-N6-octanoyl-L-lysine + Acyl-carrier protein (R12428, EC 2.3.1.181). Catalysed by lipoyl(octanoyl) transferase: lipB.
4) [Glycine cleavage system H]-N6-octanoyl-L-lysine => Dihydrolipoylprotein. [Glycine cleavage system H]-N6-octanoyl-L-lysine + [Fe-S] cluster scaffold protein carrying a [4Fe-4S]2+ cluster + 2 S-Adenosyl-L-methionine + 2 Reduced [2Fe-2S] ferredoxin + 8 H+ <=> Dihydrolipoylprotein + [Fe-S] cluster scaffold protein + 2 Hydrogen sulfide + 4 Fe2+ + 2 L-Methionine + 2 5'-Deoxyadenosine + 2 Oxidized [2Fe-2S] ferredoxin (R12424, EC 2.8.1.8). Catalysed by lipoyl synthase: lipA.

Glycine cleavage system (module M00621, complete in this genome)
1) Glycine + Lipoylprotein <=> [Protein]-S8-aminomethyldihydrolipoyllysine + CO2 (R03425, EC 1.4.4.2). Catalysed by glycine cleavage system P protein (glycine dehydrogenase): gcvP (D0B88_16315).
2) [Protein]-S8-aminomethyldihydrolipoyllysine + Tetrahydrofolate <=> Dihydrolipoylprotein + 5,10-Methylenetetrahydrofolate + Ammonia (R04125, EC 2.1.2.10). Catalysed by glycine cleavage system T protein (aminomethyltransferase): gcvT (D0B88_06500).
3) Dihydrolipoylprotein <=> Lipoylprotein. Dihydrolipoylprotein + NAD+ <=> Lipoylprotein + NADH + H+ (R03815, EC 1.8.1.4). Catalysed by dihydrolipoyl dehydrogenase: lpdA, D0B88_13895.
4) From the substrate of step 2: Glycine + Tetrahydrofolate => Ammonia + 5,10-Methylenetetrahydrofolate. Glycine + Tetrahydrofolate + NAD+ <=> 5,10-Methylenetetrahydrofolate + Ammonia + CO2 + NADH + H+ (R01221, EC 1.4.1.27). Catalysed by glycine cleavage system P protein (glycine dehydrogenase): gcvP; dihydrolipoyl dehydrogenase: lpdA, D0B88_13895; glycine cleavage system T protein (aminomethyltransferase): gcvT; glycine cleavage system H protein: gcvH (D0B88_06495).

Further reactions
2-Oxoglutarate + Thiamin diphosphate => 3-Carboxy-1-hydroxypropyl-ThPP. 2-Oxoglutarate + Thiamin diphosphate <=> 3-Carboxy-1-hydroxypropyl-ThPP + CO2 (R00621, EC 1.2.4.2). Catalysed by 2-oxoglutarate dehydrogenase E1 component: D0B88_12030.
3-Carboxy-1-hydroxypropyl-ThPP + Enzyme N6-(lipoyl)lysine <=> [Dihydrolipoyllysine-residue succinyltransferase] S-succinyldihydrolipoyllysine + Thiamin diphosphate (R03316, EC 1.2.4.2). Catalysed by 2-oxoglutarate dehydrogenase E1 component: D0B88_12030.
[Dihydrolipoyllysine-residue succinyltransferase] S-glutaryldihydrolipoyllysine => Enzyme N6-(dihydrolipoyl)lysine + Glutaryl-CoA. Glutaryl-CoA + Enzyme N6-(dihydrolipoyl)lysine <=> CoA + [Dihydrolipoyllysine-residue succinyltransferase] S-glutaryldihydrolipoyllysine (R02571, EC 2.3.1.61). Catalysed by 2-oxoglutarate dehydrogenase E2 component (dihydrolipoamide succinyltransferase): D0B88_12035.
[Dihydrolipoyllysine-residue succinyltransferase] S-succinyldihydrolipoyllysine => Succinyl-CoA + Enzyme N6-(dihydrolipoyl)lysine. Succinyl-CoA + Enzyme N6-(dihydrolipoyl)lysine <=> CoA + [Dihydrolipoyllysine-residue succinyltransferase] S-succinyldihydrolipoyllysine (R02570, EC 2.3.1.61). Catalysed by 2-oxoglutarate dehydrogenase E2 component (dihydrolipoamide succinyltransferase): D0B88_12035.

Modules complete in this genome
Glycine cleavage system (M00621)
Pyruvate oxidation, pyruvate => acetyl-CoA (M00307)
Lipoic acid biosynthesis, plants and bacteria, octanoyl-ACP => dihydrolipoyl-E2/H (M00881)
